# Fatty acid degradation - Paenibacillus sp. CAA11
KEGG pathway pacl00071
Organism: Paenibacillus sp. CAA11 (Prokaryotes > Bacteria > Bacilli > Paenibacillus)
Derived from the reference map by orthology, which does not show that the pathway is active here.
Only part of this genome's gene assignments is listed here.
Class: Metabolism > Lipid metabolism

Reactions:
* 3-Oxohexanoyl-CoA <=> Butanoyl-CoA + Acetyl-CoA. Acetyl-CoA + Butanoyl-CoA <=> CoA + 3-Oxohexanoyl-CoA (R01177, EC 2.3.1.9). Catalysed by acetyl-CoA C-acetyltransferase: DCC85_15270.
* Acetoacetyl-CoA <=> Acetyl-CoA. 2 Acetyl-CoA <=> CoA + Acetoacetyl-CoA (R00238, EC 2.3.1.9). Catalysed by acetyl-CoA C-acetyltransferase: DCC85_15270.
